iYALi4_balanced (jdtibochab/sensitivityAnalysis): Arachidonic acid metabolism
Organism: Yarrowia lipolytica CLIB122
6 reactions and 1 gene.

- H2O + LeuktrA4 c <-> (5S,6S)-di-HETE in the cytosol. leukotriene A4 hydrolase, encoded by YALI0F00396g.
- H2O + LeuktrA4 c <-> (5S,6S)-di-HETE in the nucleus. leukotriene A4 hydrolase, encoded by YALI0F00396g.
- H2O + LeuktrA4 c <-> Delta(6)-trans,Delta(8)-cis-leukotriene B4 in the cytosol. leukotriene A4 hydrolase, encoded by YALI0F00396g.
- H2O + LeuktrA4 c <-> Delta(6)-trans,Delta(8)-cis-leukotriene B4 in the nucleus. leukotriene A4 hydrolase, encoded by YALI0F00396g.
- H2O + LeuktrA4 c <-> LeuktrB4 c in the cytosol. leukotriene A4 hydrolase, encoded by YALI0F00396g.
- H2O + LeuktrA4 c <-> LeuktrB4 c in the nucleus. leukotriene A4 hydrolase, encoded by YALI0F00396g.